KBase model GCF_001941945.1: Glycerolipid metabolism
Organism: Roseomonas gilardii
4 reactions and 14 genes.
The model file names no subsystems; reactions are grouped by the subsystem or pathway that their identifiers have in BiGG, VMH, KEGG or MetaCyc, so a group may be only a fragment of its pathway.

1. ATP:glycerol 3-phosphotransferase (rxn00615_c0), EC 2.7.1.30
   ATP + Glycerol <=> ADP + H+ + Glycerol-3-phosphate  (cytosol)
   Genes: RGI145_RS17425

2. Glycerol:NAD+ oxidoreductase (rxn00763_c0), EC 1.1.1.-, 1.1.1.1, 1.1.1.21
   NAD + Glycerol <=> NADH + H+ + D-Glyceraldehyde  (cytosol)
   Genes: RGI145_RS07050 and RGI145_RS19145 and RGI145_RS05775 and RGI145_RS02310 and RGI145_RS02785 and RGI145_RS16910 and RGI145_RS16920

3. D-Glyceraldehyde:NAD+ oxidoreductase (rxn01286_c0), EC 1.2.1.3
   H2O + NAD + D-Glyceraldehyde => NADH + 2 H+ + Glycerate  (cytosol)
   Genes: RGI145_RS19140 and RGI145_RS04035 and RGI145_RS18990 and RGI145_RS21940 and RGI145_RS16385

4. ATP:glycerone phosphotransferase (rxn00744_c0), EC 2.7.1.29
   ATP + Glycerone <=> ADP + H+ + Glycerone-phosphate  (cytosol)
   Genes: RGI145_RS02250